One subsystem of EMBL GEMs Streptococcus sanguinis SK36, a genome-scale metabolic model of Streptococcus sanguinis SK36: 3 reactions.
The model file names no subsystems; reactions are grouped by the subsystem or pathway that their identifiers have in BiGG, VMH, KEGG or MetaCyc, so a group may be only a fragment of its pathway.

1. FAO10
   ATP + 9 CoA + 7 FAD + 8 H2O + 8 NAD+ + Octadecenoate (n-C18:1) => 9 Acetyl-CoA + AMP + 7 FADH2 + 8 H+ + 8 NADH + Diphosphate  (cytosol)

2. PLIPA1E180, EC 3.1.1.32
   H2O + Phosphatidylethanolamine (dioctadecanoyl, n-C18:0) => 2-Acyl-sn-glycero-3-phosphoethanolamine (n-C18:0) + H+ + Octadecanoate (n-C18:0)  (cytosol)

3. FAS200
   3 H+ + Malonyl-CoA + 2 NADPH + Octadecanoate (n-C18:0) => CO2 + CoA + H2O + 2 NADP+ + Arachidic acid  (cytosol)

Subsystem: Fatty Acid Metabolism